Propanoate metabolism in Bacteroides stercoris
Subsystem of Bacteroides_stercoris (ChildrenGutMicrobialGEMs), a genome-scale metabolic model of Bacteroides stercoris. It holds 6 reactions.

1. Glycerone-phosphate phospho-lyase, EC 4.2.3.3
   Glycerone-phosphate -> H+ + Phosphate + 2-Oxopropanal  (cyrosol)

2. (S)-2-Methyl-3-oxopropanoyl-CoA carboxy-lyase, EC 4.1.1.41
   H+ + D-methylmalonyl-CoA -> CO2 + Propionyl-CoA  (cyrosol)

3. acetyl-CoA:phosphate acetyltransferase, EC 2.3.1.-
   H+ + Phosphate + Propionyl-CoA <-> CoA + Propionyl phosphate  (cyrosol)

4. ATP:acetate phosphotransferase, EC 2.7.2.1
   H+ + ATP + Propionate <-> ADP + Propionyl phosphate  (cyrosol)

5. Acetyl-CoA:formate C-acetyltransferase, EC 2.3.1.-
   CoA + 2-Oxobutyrate <-> Formate + Propionyl-CoA  (cyrosol)

6. Propane-1,2-diol:NAD+ oxidoreductase, EC 1.1.1.77
   NAD + 1,2-Propanediol <-> H+ + NADH + L-Lactaldehyde  (cyrosol)